glycolysis I (from glucose 6-phosphate) in an organism or community that the file does not name
Subsystem of output_orthofinder_from_sf301 (PaulineGHG/aucomana), a genome-scale metabolic model of an organism or community that the file does not name. It holds 12 reactions and 15 genes.

1. enolase (2PGADEHYDRAT-RXN)
   2-phospho-D-glycerate <=> H2O + phosphoenolpyruvate  (cytosol)
   Genes: c3344

2. pyruvate kinase I (PEPDEPHOS-RXN)
   H+ + phosphoenolpyruvate + ADP => ATP + pyruvate  (cytosol)
   Genes: (c2268) or (c2071)

3. phosphoenolpyruvate synthase (PEPSYNTH-RXN)
   H2O + ATP + pyruvate <=> 2 H+ + phosphate + phosphoenolpyruvate + AMP  (cytosol)
   Genes: c2098

4. putative 2,3-bisphosphoglycerate-independent phosphoglycerate mutase (3PGAREARR-RXN)
   2-phospho-D-glycerate <=> 3-phospho-D-glycerate  (cytosol)
   Genes: c4438

5. phosphoglycerate kinase (PHOSGLYPHOS-RXN)
   3-phospho-D-glycerate + ATP <=> 3-phospho-D-glyceroyl phosphate + ADP  (cytosol)
   Genes: c3504

6. glyceraldehyde-3-phosphate dehydrogenase A (GAPOXNPHOSPHN-RXN)
   D-glyceraldehyde 3-phosphate + phosphate + NAD+ <=> H+ + 3-phospho-D-glyceroyl phosphate + NADH  (cytosol)
   Genes: (c2184) or (c1843)

7. phosphoglyceromutase 1 (RXN-15513)
   2-phospho-D-glycerate <=> 3-phospho-D-glycerate  (cytosol)
   Genes: c0831

8. glucosephosphate isomerase (PGLUCISOM-RXN)
   D-glucopyranose 6-phosphate <=> β-D-fructofuranose 6-phosphate  (cytosol)
   Genes: c4991

9. 6-phosphofructokinase II (6PFRUCTPHOS-RXN)
   ATP + β-D-fructofuranose 6-phosphate => H+ + ADP + β-D-fructose 1,6-bisphosphate  (cytosol)
   Genes: (c4867) or (c2121)

10. fructose-bisphosphate aldolase, class II (F16ALDOLASE-RXN)
   β-D-fructose 1,6-bisphosphate <=> glycerone phosphate + D-glyceraldehyde 3-phosphate  (cytosol)
   Genes: c3503

11. triosephosphate isomerase (TRIOSEPISOMERIZATION-RXN)
   D-glyceraldehyde 3-phosphate <=> glycerone phosphate  (cytosol)
   Genes: c4871

12. fructose-bisphosphatase (F16BDEPHOS-RXN)
   β-D-fructose 1,6-bisphosphate + H2O => phosphate + β-D-fructofuranose 6-phosphate  (cytosol)
   Genes: c5329

Genes: c3344, c4438, c4867, c2121, c3503, c5329, c2184, c1843, c2268, c2071, c2098, c4991, c3504, c0831, c4871